Methanospirillum_hungatei_JF-1 (thepanlab/ProStoichiometric): Fructose and mannose metabolism
Organism: Methanospirillum hungatei
5 reactions and 3 genes.
The model file names no subsystems; reactions are grouped by the subsystem or pathway that their identifiers have in BiGG, VMH, KEGG or MetaCyc, so a group may be only a fragment of its pathway.

1. A6PAG
   ATP + D-Galactose → ADP + D-Galactose 6-phosphate + H+  (cytosol)

2. CD6P
   CTP + D-Fructose 6-phosphate → CDP + D-Fructose 1,6-bisphosphate + H+  (cytosol)
   Genes: WP_011447602.1

3. D Fructose 1 phosphate D glyceraldehyde 3 phosphate lyase (FBA2), EC 4.1.2.13
   D-Fructose 1-phosphate ⇌ Dihydroxyacetone phosphate + D-Glyceraldehyde  (cytosol)
   Genes: WP_011448065.1 or WP_011448469.1
   Rhea 30851, 30852; KEGG R02568; MetaNetX MNXR99460

4. ID6P
   D-Fructose 6-phosphate + ITP → D-Fructose 1,6-bisphosphate + H+ + IDP  (cytosol)
   Genes: WP_011447602.1

5. UTP:D-fructose-6-phosphate 1-phosphotransferase EC:2.7.1.11 (r0191)
   D-Fructose 6-phosphate + UTP → D-Fructose 1,6-bisphosphate + H+ + UDP  (cytosol)
   Genes: WP_011447602.1
   MetaNetX MNXR105312

Genes: WP_011447602.1, WP_011448065.1, WP_011448469.1